One subsystem of 1378168.0 (lanl/friendlyNets), a genome-scale metabolic model of Firmicutes bacterium ASF500: 4 reactions and 5 genes.
The model file names no subsystems; reactions are grouped by the subsystem or pathway that their identifiers have in BiGG, VMH, KEGG or MetaCyc, so a group may be only a fragment of its pathway.

- Glycerol + ATP -> ADP + H+ + Glycerol-3-phosphate in the cytosol. ATP:glycerol 3-phosphotransferase (EC 2.7.1.30), encoded by USF28416.1.
- NAD + Glycerol <-> NADH + H+ + D-Glyceraldehyde in the cytosol. Glycerol:NAD+ oxidoreductase (EC 1.1.1.-, 1.1.1.1, 1.1.1.21), encoded by USF25830.1.
- H2O + NAD + D-Glyceraldehyde -> NADH + 2 H+ + Glycerate in the cytosol. D-Glyceraldehyde:NAD+ oxidoreductase (EC 1.2.1.3), encoded by USF26204.1 or USF28556.1.
- ATP + Glycerone -> ADP + H+ + Glycerone-phosphate in the cytosol. ATP:glycerone phosphotransferase (EC 2.7.1.29), encoded by USF26880.1.

Subsystem: Glycerolipid metabolism